seed:Lactose and Galactose Uptake and Utilization/Galactose6P to Glyceraldehyde3P and GlyceroneP in Escherichia coli K-12
Subsystem of Escherichia coli str. K-12 substr. MG1655 (brsynth/rpExtractSink), a genome-scale metabolic model of Escherichia coli K-12. It holds 6 reactions and 10 genes.
The model file names no subsystems; reactions are grouped by the subsystem or pathway that their identifiers have in BiGG, VMH, KEGG or MetaCyc, so a group may be only a fragment of its pathway.

1. R33840A2C, EC 3.2.1.108, 3.2.1.23
   H2O + lactose → alpha-D-galactose + D-glucose  (periplasmic space)
   Genes: BGLX_ECOLI

2. R408A2A8E, EC 2.7.1.11, 2.7.1.144, 2.7.1.56
   ATP + D-tagatofuranose 6-phosphate → H(+) + D-tagatofuranose 1,6-bisphosphate + ADP  (cytoplasm)
   Genes: PFKA_ECOLI

3. RBFB0CB66, EC 4.1.2.40
   D-tagatofuranose 1,6-bisphosphate ⇌ D-glyceraldehyde 3-phosphate + dihydroxyacetone phosphate  (cytoplasm)
   Genes: (GATY_ECOLI and GATZ_ECOLI) or (KBAY_ECOLI and KBAZ_ECOLI)

4. RB5B9000C, EC 5.1.3.2
   UDP-alpha-D-glucose ⇌ UDP-D-galactose  (cytoplasm)
   Genes: GALE_ECOLI

5. RF674A578, EC 3.2.1.108, 3.2.1.23
   H2O + lactose → alpha-D-galactose + D-glucose  (cytoplasm)
   Genes: BGAL_ECOLI

6. RFD0BABE2, EC 2.7.1.6
   H(+) + alpha-D-galactose 1-phosphate + ADP ⇌ ATP + alpha-D-galactose  (cytoplasm)
   Genes: GAL1_ECOLI or WCAK_ECOLI